2-Oxocarboxylic acid metabolism - Primulina huaijiensis
KEGG pathway phua01210
Organism: Primulina huaijiensis (Eukaryotes > Plants > Eudicots > African violet family)
Projected from a reference pathway through KEGG orthologs, so not all of it need apply to this organism.
Only part of this genome's gene assignments is listed here.
Class: Pathway map

[Valine/isoleucine biosynthesis, pyruvate => valine / 2-oxobutanoate => isoleucine (module M00019, complete in this genome)]
(1) Pyruvate => (S)-2-Acetolactate. (S)-2-Acetolactate + CO2 <=> 2 Pyruvate (R00226, EC 2.2.1.6). Catalysed by acetolactate synthase I/II/III large subunit: 140991108; acetolactate synthase I/III small subunit: 140967568.
(2) (S)-2-Acetolactate <=> 3-Hydroxy-3-methyl-2-oxobutanoic acid (R05071, EC 1.1.1.86). Catalysed by ketol-acid reductoisomerase: 140967394, 140987816.
(3) 3-Hydroxy-3-methyl-2-oxobutanoic acid => (R)-2,3-Dihydroxy-3-methylbutanoate. (R)-2,3-Dihydroxy-3-methylbutanoate + NADP+ <=> 3-Hydroxy-3-methyl-2-oxobutanoic acid + NADPH + H+ (R04440, EC 1.1.1.86). Catalysed by ketol-acid reductoisomerase: 140967394, 140987816.
Alternative to steps 2-3: (S)-2-Acetolactate => (R)-2,3-Dihydroxy-3-methylbutanoate. (R)-2,3-Dihydroxy-3-methylbutanoate + NADP+ <=> (S)-2-Acetolactate + NADPH + H+ (R04439, EC 1.1.1.86). Catalysed by ketol-acid reductoisomerase: 140967394, 140987816.
(4) (R)-2,3-Dihydroxy-3-methylbutanoate => 3-Methyl-2-oxobutanoic acid. (R)-2,3-Dihydroxy-3-methylbutanoate <=> 3-Methyl-2-oxobutanoic acid + H2O (R04441, EC 4.2.1.9). Catalysed by dihydroxy-acid dehydratase: 140984998.
(5) 3-Methyl-2-oxobutanoic acid <=> L-Valine. L-Valine + 2-Oxoglutarate <=> 3-Methyl-2-oxobutanoic acid + L-Glutamate (R01214, EC 2.6.1.42). Catalysed by branched-chain amino acid aminotransferase: 140965416, 140974333, 140976249.
(6) New starting compound: 2-Oxobutanoate => (S)-2-Aceto-2-hydroxybutanoate. Pyruvate + 2-Oxobutanoate <=> (S)-2-Aceto-2-hydroxybutanoate + CO2 (R08648, EC 2.2.1.6). Catalysed by acetolactate synthase I/II/III large subunit: 140991108; acetolactate synthase I/III small subunit: 140967568.
(7) (S)-2-Aceto-2-hydroxybutanoate <=> (R)-3-Hydroxy-3-methyl-2-oxopentanoate (R05069, EC 1.1.1.86). Catalysed by ketol-acid reductoisomerase: 140967394, 140987816.
(8) (R)-3-Hydroxy-3-methyl-2-oxopentanoate => (R)-2,3-Dihydroxy-3-methylpentanoate. (R)-2,3-Dihydroxy-3-methylpentanoate + NADP+ <=> (R)-3-Hydroxy-3-methyl-2-oxopentanoate + NADPH + H+ (R05068, EC 1.1.1.86). Catalysed by ketol-acid reductoisomerase: 140967394, 140987816.
(9) (R)-2,3-Dihydroxy-3-methylpentanoate => (S)-3-Methyl-2-oxopentanoic acid. (R)-2,3-Dihydroxy-3-methylpentanoate <=> (S)-3-Methyl-2-oxopentanoic acid + H2O (R05070, EC 4.2.1.9). Catalysed by dihydroxy-acid dehydratase: 140984998.
(10) (S)-3-Methyl-2-oxopentanoic acid <=> L-Isoleucine. L-Isoleucine + 2-Oxoglutarate <=> (S)-3-Methyl-2-oxopentanoic acid + L-Glutamate (R02199, EC 2.6.1.42). Catalysed by branched-chain amino acid aminotransferase: 140965416, 140974333, 140976249.

[Citrate cycle, first carbon oxidation, oxaloacetate => 2-oxoglutarate (module M00010, complete in this genome)]
(1) Oxaloacetate + Acetyl-CoA => Citrate. Citrate + CoA <=> Acetyl-CoA + H2O + Oxaloacetate (R00351, EC 2.3.3.1). Catalysed by citrate synthase: 140957375, 140964813, 140972831, 140977650.
(2) Citrate => Isocitrate. Citrate <=> cis-Aconitate + H2O (R01325, EC 4.2.1.3). Catalysed by aconitate hydratase: 140964171, 140973926, 140976624. Then: Isocitrate <=> cis-Aconitate + H2O (R01900, EC 4.2.1.3). Catalysed by aconitate hydratase: 140964171, 140973926, 140976624. Alternatively: Citrate <=> Isocitrate (R01324, EC 4.2.1.3). Catalysed by aconitate hydratase: 140964171, 140973926, 140976624.
(3) Isocitrate => 2-Oxoglutarate. Isocitrate + NADP+ <=> Oxalosuccinate + NADPH + H+ (R01899, EC 1.1.1.42). Catalysed by isocitrate dehydrogenase: 140960368, 140962455, 140963786, 140970952, 140986705. Then: Oxalosuccinate <=> 2-Oxoglutarate + CO2 (R00268, EC 1.1.1.42). Catalysed by isocitrate dehydrogenase: 140960368, 140962455, 140963786, 140970952, 140986705. Alternatively: Isocitrate + NADP+ <=> 2-Oxoglutarate + CO2 + NADPH + H+ (R00267, EC 1.1.1.42). Catalysed by isocitrate dehydrogenase: 140960368, 140962455, 140963786, 140970952, 140986705. Alternatively: Isocitrate + NAD+ <=> 2-Oxoglutarate + CO2 + NADH + H+ (R00709, EC 1.1.1.41). Catalysed by isocitrate dehydrogenase (NAD+): 140962400, 140985235, 140986035, 140987555, 140991570.

[Ornithine biosynthesis, glutamate => ornithine (module M00028, partly present)]
(1) L-Glutamate => N-Acetyl-L-glutamate. Acetyl-CoA + L-Glutamate <=> CoA + N-Acetyl-L-glutamate (R00259, EC 2.3.1.1). Catalysed by glutamate N-acetyltransferase / amino-acid N-acetyltransferase: 140962091; amino-acid N-acetyltransferase: 140974416.
(2) N-Acetyl-L-glutamate => N-Acetyl-L-glutamate 5-phosphate. ATP + N-Acetyl-L-glutamate <=> ADP + N-Acetyl-L-glutamate 5-phosphate (R02649, EC 2.7.2.8). Catalysed by acetylglutamate kinase: 140986809.
(3) N-Acetyl-L-glutamate 5-phosphate => N-Acetyl-L-glutamate 5-semialdehyde. N-Acetyl-L-glutamate 5-semialdehyde + Orthophosphate + NADP+ <=> N-Acetyl-L-glutamate 5-phosphate + NADPH + H+ (R03443, EC 1.2.1.38). Catalysed by N-acetyl-gamma-glutamyl-phosphate reductase: 140958131.
(4) N-Acetyl-L-glutamate 5-semialdehyde => N-Acetylornithine. Reaction R02283.
(5) N-Acetylornithine => L-Ornithine. N-Acetylornithine + H2O <=> Acetate + L-Ornithine (R00669, EC 3.5.1.14, 3.5.1.16). Catalysed by acetylornithine deacetylase: 140967113; aminoacylase: 140973436. Alternatively: N-Acetylornithine + L-Glutamate <=> L-Ornithine + N-Acetyl-L-glutamate (R02282, EC 2.3.1.35). Catalysed by glutamate N-acetyltransferase / amino-acid N-acetyltransferase: 140962091.

[Leucine biosynthesis, 2-oxoisovalerate => 2-oxoisocaproate (module M00432, partly present)]
(1) 3-Methyl-2-oxobutanoic acid + Acetyl-CoA => alpha-Isopropylmalate. alpha-Isopropylmalate + CoA <=> Acetyl-CoA + 3-Methyl-2-oxobutanoic acid + H2O (R01213, EC 2.3.3.13). Catalysed by 2-isopropylmalate synthase: 140966913.
(2) alpha-Isopropylmalate => (2R,3S)-3-Isopropylmalate. alpha-Isopropylmalate <=> 2-Isopropylmaleate + H2O (R03968, EC 4.2.1.33). Catalysed by 3-isopropylmalate/(R)-2-methylmalate dehydratase large subunit: 140970235, 140984616. Then: (2R,3S)-3-Isopropylmalate <=> 2-Isopropylmaleate + H2O (R04001, EC 4.2.1.33). Catalysed by 3-isopropylmalate/(R)-2-methylmalate dehydratase large subunit: 140970235, 140984616.
(3) (2R,3S)-3-Isopropylmalate => 4-Methyl-2-oxopentanoate. (2R,3S)-3-Isopropylmalate + NAD+ <=> (2S)-2-Isopropyl-3-oxosuccinate + NADH + H+ (R04426, EC 1.1.1.85). Catalysed by 3-isopropylmalate dehydrogenase: 140976507. Then: 4-Methyl-2-oxopentanoate + CO2 <=> (2S)-2-Isopropyl-3-oxosuccinate (R01652). Non-enzymatic.

[Further reactions]
(R)-2-Methylmalate => 2-Methylmaleate. (R)-2-Methylmalate <=> 2-Methylmaleate + H2O (R03896, EC 4.2.1.35). Catalysed by 3-isopropylmalate/(R)-2-methylmalate dehydratase large subunit: 140970235, 140984616.
2-Methylmaleate => D-erythro-3-Methylmalate. 2-Methylmaleate + H2O <=> D-erythro-3-Methylmalate (R03898, EC 4.2.1.35). Catalysed by 3-isopropylmalate/(R)-2-methylmalate dehydratase large subunit: 140970235, 140984616.
D-erythro-3-Methylmalate => 2-Oxobutanoate. 2-Oxobutanoate + CO2 + NADH + H+ <=> D-erythro-3-Methylmalate + NAD+ (R00994, EC 1.1.1.85). Catalysed by 3-isopropylmalate dehydrogenase: 140976507.
L-Aspartate => 4-Phospho-L-aspartate. ATP + L-Aspartate <=> ADP + 4-Phospho-L-aspartate (R00480, EC 2.7.2.4). Catalysed by aspartate kinase: 140970266.
4-Phospho-L-aspartate => L-Aspartate 4-semialdehyde. L-Aspartate 4-semialdehyde + Orthophosphate + NADP+ <=> 4-Phospho-L-aspartate + NADPH + H+ (R02291, EC 1.2.1.11). Catalysed by aspartate-semialdehyde dehydrogenase: 140975312.
2-Oxoglutarate <=> L-Glutamate. L-Alanine + 2-Oxoglutarate <=> Pyruvate + L-Glutamate (R00258, EC 2.6.1.2). Catalysed by alanine transaminase: 140986967; glutamate--glyoxylate aminotransferase: 140982944, 140989894.
Links 2-Oxoglutarate + L-Phenylalanine and L-Glutamate + Phenylpyruvate. L-Phenylalanine + 2-Oxoglutarate <=> Phenylpyruvate + L-Glutamate (R00694, EC 2.6.1.1). Catalysed by aspartate aminotransferase, chloroplastic: 140967048; aspartate aminotransferase, cytoplasmic: 140984823, 140987879; aspartate aminotransferase, mitochondrial: 140977728.
Links 2-Oxoglutarate + L-Tyrosine and L-Glutamate + 3-(4-Hydroxyphenyl)pyruvate. L-Tyrosine + 2-Oxoglutarate <=> 3-(4-Hydroxyphenyl)pyruvate + L-Glutamate (R00734, EC 2.6.1.1). Catalysed by aspartate aminotransferase, chloroplastic: 140967048; aspartate aminotransferase, cytoplasmic: 140984823, 140987879; aspartate aminotransferase, mitochondrial: 140977728.
2-Oxoglutarate => Succinyl-CoA. 2-Oxoglutarate + CoA + NAD+ <=> Succinyl-CoA + CO2 + NADH + H+ (R08549, EC 1.2.1.105). Catalysed by 2-oxoglutarate dehydrogenase E1 component: 140956492, 140960271; dihydrolipoyl dehydrogenase: 140961397, 140966949, 140987959; 2-oxoglutarate dehydrogenase E2 component (dihydrolipoamide succinyltransferase): 140971506.
2-Oxoadipate => Glutaryl-CoA. 2-Oxoadipate + CoA + NAD+ <=> Glutaryl-CoA + CO2 + NADH + H+ (R01933, EC 1.2.1.-). Catalysed by dihydrolipoyl dehydrogenase: 140961397, 140966949, 140987959; 2-oxoglutarate dehydrogenase E2 component (dihydrolipoamide succinyltransferase): 140971506.
Pyruvate => Acetyl-CoA. Pyruvate + CoA + NAD+ <=> Acetyl-CoA + CO2 + NADH + H+ (R00209, EC 1.2.1.104). Catalysed by pyruvate dehydrogenase E1 component subunit alpha: 140959499, 140979295, 140981481, 140983561; pyruvate dehydrogenase E1 component subunit beta: 140967407, 140988611, 140988963; dihydrolipoyl dehydrogenase: 140961397, 140966949, 140987959; pyruvate dehydrogenase E2 component (dihydrolipoyllysine-residue acetyltransferase): 140961943, 140971654, 140979743, 140981216, 140982804, 140986091, 140986704, 140989696, 140991630.
3-Methyl-2-oxobutanoic acid => 2-Methylpropanoyl-CoA. 3-Methyl-2-oxobutanoic acid + CoA + NAD+ <=> 2-Methylpropanoyl-CoA + CO2 + NADH + H+ (R01210, EC 1.2.1.25). Catalysed by 2-oxoisovalerate dehydrogenase E1 component subunit alpha: 140976307, 140983267, 140990390; 2-oxoisovalerate dehydrogenase E1 component subunit beta: 140981761; dihydrolipoyl dehydrogenase: 140961397, 140966949, 140987959; 2-oxoisovalerate dehydrogenase E2 component (dihydrolipoyl transacylase): 140985213.
2-Oxobutanoate <=> (S)-2-Aminobutanoate. (S)-2-Aminobutanoate + 2-Oxoglutarate <=> 2-Oxobutanoate + L-Glutamate (R10991, EC 2.6.1.42). Catalysed by branched-chain amino acid aminotransferase: 140965416, 140974333, 140976249.
2-Oxobutanoate <=> (S)-2-Aminobutanoate. L-Alanine + 2-Oxobutanoate <=> Pyruvate + (S)-2-Aminobutanoate (R10992, EC 2.6.1.44). Catalysed by alanine-glyoxylate transaminase / (R)-3-amino-2-methylpropionate-pyruvate transaminase: 140960478, 140964164, 140965528, 140987121.
(S)-3-Methyl-2-oxopentanoic acid => (S)-2-Methylbutanoyl-CoA. (S)-3-Methyl-2-oxopentanoic acid + CoA + NAD+ <=> (S)-2-Methylbutanoyl-CoA + CO2 + NADH + H+ (R03171, EC 1.2.1.25). Catalysed by 2-oxoisovalerate dehydrogenase E1 component subunit alpha: 140976307, 140983267, 140990390; 2-oxoisovalerate dehydrogenase E1 component subunit beta: 140981761; dihydrolipoyl dehydrogenase: 140961397, 140966949, 140987959; 2-oxoisovalerate dehydrogenase E2 component (dihydrolipoyl transacylase): 140985213.
Oxaloacetate <=> L-Aspartate. L-Aspartate + 2-Oxoglutarate <=> Oxaloacetate + L-Glutamate (R00355, EC 2.6.1.1). Catalysed by aspartate aminotransferase, chloroplastic: 140967048; aspartate aminotransferase, cytoplasmic: 140984823, 140987879; aspartate aminotransferase, mitochondrial: 140977728.
alpha-Isopropylmalate => (2R,3S)-3-Isopropylmalate. (2R,3S)-3-Isopropylmalate <=> alpha-Isopropylmalate (R10170, EC 4.2.1.33). Catalysed by 3-isopropylmalate/(R)-2-methylmalate dehydratase large subunit: 140970235, 140984616.
(2R,3S)-3-Isopropylmalate => 4-Methyl-2-oxopentanoate. (2R,3S)-3-Isopropylmalate + NAD+ <=> 4-Methyl-2-oxopentanoate + CO2 + NADH + H+ (R10052, EC 1.1.1.85). Catalysed by 3-isopropylmalate dehydrogenase: 140976507.
4-Methyl-2-oxopentanoate <=> L-Leucine. L-Leucine + 2-Oxoglutarate <=> 4-Methyl-2-oxopentanoate + L-Glutamate (R01090, EC 2.6.1.42). Catalysed by branched-chain amino acid aminotransferase: 140965416, 140974333, 140976249.
4-Methyl-2-oxopentanoate => 3-Methylbutanoyl-CoA. 4-Methyl-2-oxopentanoate + CoA + NAD+ <=> 3-Methylbutanoyl-CoA + CO2 + NADH + H+ (R01651, EC 1.2.1.25). Catalysed by 2-oxoisovalerate dehydrogenase E1 component subunit alpha: 140976307, 140983267, 140990390; 2-oxoisovalerate dehydrogenase E1 component subunit beta: 140981761; dihydrolipoyl dehydrogenase: 140961397, 140966949, 140987959; 2-oxoisovalerate dehydrogenase E2 component (dihydrolipoyl transacylase): 140985213.
L-Alanine <=> Pyruvate. L-Alanine + Glyoxylate <=> Pyruvate + Glycine (R00369, EC 2.6.1.44). Catalysed by alanine-glyoxylate transaminase / (R)-3-amino-2-methylpropionate-pyruvate transaminase: 140960478, 140964164, 140965528, 140987121; alanine-glyoxylate transaminase / serine-glyoxylate transaminase / serine-pyruvate transaminase: 140957057, 140973226; glutamate--glyoxylate aminotransferase: 140982944, 140989894.
2-(2'-Methylthio)ethylmalic acid <=> 3-(2'-Methylthio)ethylmalic acid (R08620, EC 4.2.1.170). Catalysed by 3-isopropylmalate/(R)-2-methylmalate dehydratase large subunit: 140970235, 140984616.
Links 2-Oxo-5-methylthiopentanoic acid and Homomethionine. 2-Oxo-5-methylthiopentanoic acid + L-Amino acid <=> Homomethionine + 2-Oxo acid (R08622, EC 2.6.1.-). Catalysed by branched-chain amino acid aminotransferase: 140965416, 140974333, 140976249.
2-(3'-Methylthio)propylmalic acid <=> 3-(3'-Methylthio)propylmalic acid (R08624, EC 4.2.1.170). Catalysed by 3-isopropylmalate/(R)-2-methylmalate dehydratase large subunit: 140970235, 140984616.
Links 2-Oxo-6-methylthiohexanoic acid and Dihomomethionine. 2-Oxo-6-methylthiohexanoic acid + L-Amino acid <=> Dihomomethionine + 2-Oxo acid (R08626, EC 2.6.1.-). Catalysed by branched-chain amino acid aminotransferase: 140965416, 140974333, 140976249.
2-(4'-Methylthio)butylmalic acid <=> 3-(4'-Methylthio)butylmalic acid (R08628, EC 4.2.1.170). Catalysed by 3-isopropylmalate/(R)-2-methylmalate dehydratase large subunit: 140970235, 140984616.
2-(5'-Methylthio)pentylmalic acid <=> 3-(5'-Methylthio)pentylmalic acid (R08634, EC 4.2.1.170). Catalysed by 3-isopropylmalate/(R)-2-methylmalate dehydratase large subunit: 140970235, 140984616.
2-(6'-Methylthio)hexylmalic acid <=> 3-(6'-Methylthio)hexylmalic acid (R08641, EC 4.2.1.170). Catalysed by 3-isopropylmalate/(R)-2-methylmalate dehydratase large subunit: 140970235, 140984616.
2-(7'-Methylthio)heptylmalic acid <=> 3-(7'-Methylthio)heptylmalic acid (R08645, EC 4.2.1.170). Catalysed by 3-isopropylmalate/(R)-2-methylmalate dehydratase large subunit: 140970235, 140984616.

[Modules complete in this genome]
Valine/isoleucine biosynthesis, pyruvate => valine / 2-oxobutanoate => isoleucine (M00019)
Citrate cycle, first carbon oxidation, oxaloacetate => 2-oxoglutarate (M00010)
Pyruvate oxidation, pyruvate => acetyl-CoA (M00307)
